Pentose phosphate pathway in Homo sapiens
Subsystem of reconC (resendislab/Modeling_Heterogeneity_Cancer_Metabolism_MICOM), a genome-scale metabolic model of Homo sapiens. It holds 12 reactions and 8 genes.

1. L-gulonate 3-dehydrogenase, EC 1.1.1.45
   NAD(1-) + L-gulonate <=> H+ + NADH(2-) + 3-dehydro-L-gulonate  (cytoplasm)
   Evidence: PMID 6821187

2. dehydro-L-gulonate decarboxylase, EC 4.1.1.34
   H+ + 3-dehydro-L-gulonate <=> CO2 + L-xylulose  (cytoplasm)
   Evidence: PMID 6821187

3. xylitol:NAD oxidoreductase Pentose and glucuronate interconversions EC:1.1.1.15
   NAD(1-) + xylitol <=> H+ + NADH(2-) + L-xylulose  (cytoplasm)
   Evidence: PMID 13373783

4. xylitol dehydrogenase (D-xyulose-forming), EC 1.1.1.9
   NAD(1-) + xylitol <=> H+ + NADH(2-) + D-xylulose  (cytoplasm)
   Evidence: PMID 6821187

5. xylulokinase, EC 2.7.1.17
   ATP(4-) + D-xylulose => ADP(3-) + H+ + D-xylulose 5-phosphate(2-)  (cytoplasm)
   Genes: XYLB

6. ribulose 5-phosphate 3-epimerase, EC 5.1.3.1
   D-ribulose 5-phosphate(2-) <=> D-xylulose 5-phosphate(2-)  (cytoplasm)
   Genes: RPE

7. transketolase, EC 2.2.1.1
   alpha-D-ribofuranose 5-phosphate + D-xylulose 5-phosphate(2-) <=> glyceraldehyde 3-phosphate(2-) + sedoheptulose 7-phosphate(2-)  (cytoplasm)
   Genes: TKT or TKTL1 or TKTL2
   Note: SMP Two reactions for transketolase: TKT1 and TKT2

8. transaldolase, EC 2.2.1.2
   glyceraldehyde 3-phosphate(2-) + sedoheptulose 7-phosphate(2-) <=> D-fructose 6-phosphate(2-) + D-erythrose 4-phosphate(2-)  (cytoplasm)
   Genes: TALDO1

9. transketolase, EC 2.2.1.1
   D-xylulose 5-phosphate(2-) + D-erythrose 4-phosphate(2-) <=> glyceraldehyde 3-phosphate(2-) + D-fructose 6-phosphate(2-)  (cytoplasm)
   Genes: TKT or TKTL1 or TKTL2
   Note: SMP Two reactions for transketolase: TKT1 and TKT2

10. gulonate dehydrogenase, endoplasmic reticulum, EC 1.1.1.19
   H+ + NADPH(4-) + D-glucuronate <=> NADP(3-) + L-gulonate  (endoplasmic reticulum)
   Evidence: PMID 9296457

11. phosphopentomutase, EC 5.4.2.7
   alpha-D-ribose 1-phosphate(2-) <=> alpha-D-ribofuranose 5-phosphate  (cytoplasm)
   Genes: PGM1 or PGM2

12. D-Ribose-5-phosphate ketol-isomerase Pentose phosphate pathway EC:5.3.1.6
   alpha-D-ribofuranose 5-phosphate <=> D-ribulose 5-phosphate(2-)  (endoplasmic reticulum)
   Evidence: PMID 14690456, 14988808, 15234337, 2843500

Genes: PGM1, PGM2, RPE, TALDO1, TKT, TKTL1, TKTL2, XYLB